P3_E8 (Mvgnu/glyclact): Central Metabolism
Organism: an organism or community that the file does not name
4 reactions and 7 genes.
The model file names no subsystems; reactions are grouped by the subsystem or pathway that their identifiers have in BiGG, VMH, KEGG or MetaCyc, so a group may be only a fragment of its pathway.

1. Glycerol-3-phosphate dehydrogenase (FAD), EC 1.1.5.3, 1.1.99.5
   Flavin adenine dinucleotide oxidized + Glycerol 3-phosphate <-> Dihydroxyacetone phosphate + Flavin adenine dinucleotide reduced  (cytosol)
   Genes: PINHENFL_01336

2. Inositol 2-dehydrogenase, EC 1.1.1.18
   Myo-Inositol + Nicotinamide adenine dinucleotide -> 2-Inosose + H+ + Nicotinamide adenine dinucleotide - reduced  (cytosol)
   Genes: PINHENFL_00374 or PINHENFL_01620 or PINHENFL_01860 or PINHENFL_03874

3. 3-oxoacid CoA-transferase (Succinyl-CoA: acetoacetate), EC 2.8.3.5
   Acetoacetate + Succinyl-CoA <-> Acetoacetyl-CoA + Succinate  (cytosol)
   Genes: PINHENFL_00167 and PINHENFL_00168

4. Vinylacetyl-CoA Delta-isomerase, EC 5.3.3.3
   Vinylacetyl-CoA <-> Crotonoyl-CoA  (cytosol)